One subsystem of AGORA2 Helicobacter pylori NQ1707, a genome-scale metabolic model of Helicobacter pylori NQ1707, version 2.01: 23 reactions and 19 genes.
Reactions are grouped by the subsystem they have in other AGORA2 strains.

1. 4-amino-4-deoxychorismate synthase, EC 2.6.1.85
   chorismate + L-glutamine -> 4-amino-4-deoxychorismate + L-glutamate  (cytoplasm)
   Genes: HPNQ1707_RS05480 or HPNQ1707_RS05480 or HPNQ1707_RS03110
   MetaNetX MNXR30623

2. 4-aminobenzoate synthase, EC 4.1.3.38
   4-amino-4-deoxychorismate -> 4-Aminobenzoate + H+ + Pyruvate  (cytoplasm)
   Genes: WP_000208848.1 or HPNQ1707_RS03110
   MetaNetX MNXR467

3. dihydropteroate synthase, EC 2.5.1.15
   2-Amino-4-hydroxy-6-hydroxymethyl-7,8-dihydropteridine + 4-Aminobenzoate -> Dihydropteroate + H2O  (cytoplasm)
   Genes: HPNQ1707_RS06990 or WP_000636046.1 or WP_000570874.1
   MetaNetX MNXR1587

4. dihydrofolate synthase, EC 6.3.2.12
   ATP + Dihydropteroate + L-glutamate -> ADP + 7,8-Dihydrofolate + H+ + phosphate  (cytoplasm)
   Genes: HPNQ1707_RS08270 and HPNQ1707_RS08270
   MetaNetX MNXR32670

5. dihydrofolate reductase, EC 1.5.1.3
   7,8-Dihydrofolate + NADP+ <-> Folate + NADPH  (cytoplasm)
   Genes: HPNQ1707_RS06990
   MetaNetX MNXR2269

6. Dihydrofolate Reductase, EC 1.5.1.3
   7,8-Dihydrofolate + H+ + NADPH <-> NADP+ + 5,6,7,8-Tetrahydrofolate  (cytoplasm)
   Genes: HPNQ1707_RS06990
   Rhea 15012; KEGG R00939; MetaNetX MNXR97401

7. 5-Formyltetrahydrofolate:L-glutamate N-formiminotransferase
   5-formyltetrahydrofolate(2-) + L-glutamate <-> H+ + N-Formyl-L-glutamate + 5,6,7,8-Tetrahydrofolate  (cytoplasm)
   Genes: HPNQ1707_RS02415 or WP_001223532.1

8. TetrahydrofolateL-glutamate gamma-ligase (ADP-forming), EC 6.3.2.17
   ATP + L-glutamate + 5,6,7,8-Tetrahydrofolate -> ADP + H+ + phosphate + Tetrahydrofolyl-[Glu](2)  (cytoplasm)
   Genes: HPNQ1707_RS08270 and HPNQ1707_RS08270
   MetaNetX MNXR82872

9. Glutamate formiminotransferase (EC 2.1.2.5) @ Glutamate formyltransferase
   5-Formiminotetrahydrofolate + L-glutamate <-> N-Formimidoyl-L-glutamate + H+ + 5,6,7,8-Tetrahydrofolate  (cytoplasm)
   Genes: WP_001223532.1 or HPNQ1707_RS02415
   MetaNetX MNXR32839

10. dihydropteroate synthase, EC 2.5.1.15
   2-Amino-4-hydroxy-6-hydroxymethyl-7,8-dihydropteridine diphosphate + 4-Aminobenzoate -> Dihydropteroate + Diphosphate  (cytoplasm)
   Genes: HPNQ1707_RS06990 or WP_000636046.1 or WP_000570874.1
   MetaNetX MNXR69004

11. Folylpolyglutamate Synthetase (10Fthf), EC 6.3.2.17
   10-Formyltetrahydrofolate + ATP + 4 L-glutamate -> 10-formyltetrahydrofolate-[Glu](5) + ADP + 3 H2O + H+ + phosphate  (cytoplasm)
   Genes: HPNQ1707_RS08270 and HPNQ1707_RS08270
   MetaNetX MNXR81305

12. Meso-diaminopimelate D-dehydrogenase, EC 1.4.1.16
   meso-2,6-Diaminoheptanedioate + H2O + NADP+ <-> H+ + L-2-Amino-6-oxopimelate + NADPH + Ammonium  (cytoplasm)
   Genes: WP_000275100.1
   MetaNetX MNXR93769

13. dihydroneopterin aldolase, EC 4.1.2.25
   Dihydroneopterin -> 2-Amino-4-hydroxy-6-hydroxymethyl-7,8-dihydropteridine + glycolaldehyde  (cytoplasm)
   Genes: HPNQ1707_RS02150 or HPNQ1707_RS07490
   MetaNetX MNXR1567

14. 2-amino-4-hydroxy-6-hydroxymethyldihydropteridine diphosphokinase, EC 2.7.6.3
   2-Amino-4-hydroxy-6-hydroxymethyl-7,8-dihydropteridine + ATP -> 2-Amino-4-hydroxy-6-hydroxymethyl-7,8-dihydropteridine diphosphate + AMP + H+  (cytoplasm)
   Genes: HPNQ1707_RS00880
   MetaNetX MNXR55638

15. 5-Formethyltetrahydrofolate Cyclo-Ligase, EC 6.3.3.2
   5-formyltetrahydrofolate(2-) + ATP -> ADP + 5,10-Methenyltetrahydrofolate + phosphate  (cytoplasm)
   Genes: WP_000816621.1 or HPNQ1707_RS07965
   Rhea 10491; KEGG R02301; MetaNetX MNXR99668

16. Methenyltetrahydrofolate Cyclohydrolase, EC 3.5.4.9
   H2O + 5,10-Methenyltetrahydrofolate <-> 10-Formyltetrahydrofolate + H+  (cytoplasm)
   Genes: HPNQ1707_RS04085 and HPNQ1707_RS04085
   Rhea 23703; KEGG R01655; MetaNetX MNXR101748

17. formyltetrahydrofolate deformylase, EC 3.5.1.10
   10-Formyltetrahydrofolate + H2O -> Formate + H+ + 5,6,7,8-Tetrahydrofolate  (cytoplasm)
   Genes: WP_000889257.1 or HPNQ1707_RS02945
   MetaNetX MNXR2317

18. Methylenetetrahydrofolate Dehydrogenase (NADP), EC 1.5.1.5
   5,10-Methylenetetrahydrofolate + NADP+ <-> 5,10-Methenyltetrahydrofolate + NADPH  (cytoplasm)
   Genes: HPNQ1707_RS04085 and HPNQ1707_RS04085
   Rhea 22815; KEGG R01220; MetaNetX MNXR101749

19. GTP 7, 8-8, 9-Dihydrolase, EC 3.5.4.16
   GTP + H2O -> Formamidopyrimidine nucleoside triphosphate  (cytoplasm)
   Genes: HPNQ1707_RS00040
   MetaNetX MNXR2834

20. Formamidopyrimidine Nucleoside Triphosphate 7, 8-8, 9-Dihydrolase, EC 3.5.4.16
   Formamidopyrimidine nucleoside triphosphate + H2O -> 2,5-Diaminopyrimidine nucleoside triphosphate + Formate + H+  (cytoplasm)
   Genes: HPNQ1707_RS00040
   MetaNetX MNXR85297

21. GTP 7, 8-8, 9-Dihydrolase, EC 3.5.4.16
   2,5-Diaminopyrimidine nucleoside triphosphate -> 2,5-Diamino-6-(5-triphosphoryl-3,4-trihydroxy-2-oxopentyl)- amino-4-oxopyrimidine  (cytoplasm)
   Genes: HPNQ1707_RS00040
   MetaNetX MNXR74388

22. 2-Amino-4-Hydroxy-6- (Erythro-1, 2, 3-Trihydroxypropyl) Dihydropteridine Triphosphate 7, 8-8, 9-Dihydrolase, EC 3.5.4.16
   7,8-dihydroneopterin 3-triphosphate(4-) + H2O -> 2,5-Diamino-6-(5-triphosphoryl-3,4-trihydroxy-2-oxopentyl)- amino-4-oxopyrimidine  (cytoplasm)
   Genes: HPNQ1707_RS00040
   MetaNetX MNXR74304

23. 5-Methyltetrahydrofolate:NAD+ Oxidoreductase / Ec:1.5.1.20
   5-Methyltetrahydrofolate + NAD+ <-> 2 H+ + 5,10-Methylenetetrahydrofolate + NADH  (cytoplasm)
   MetaNetX MNXR3644

Genes: HPNQ1707_RS02415, WP_001223532.1, WP_000208848.1, HPNQ1707_RS03110, HPNQ1707_RS05480, WP_000275100.1, HPNQ1707_RS06990, HPNQ1707_RS08270, HPNQ1707_RS02150, HPNQ1707_RS07490, WP_000636046.1, WP_000570874.1, WP_000816621.1, HPNQ1707_RS07965, WP_000889257.1, HPNQ1707_RS02945, HPNQ1707_RS00880, HPNQ1707_RS04085, HPNQ1707_RS00040

Subsystem: Folate metabolism